One subsystem of CL_bin_12_pep (JianfengLiu1/Biohydrogen_GEMs_iMeta), a genome-scale metabolic model of an organism or community that the file does not name: 3 reactions and 2 genes.
The model file names no subsystems; reactions are grouped by the subsystem or pathway that their identifiers have in BiGG, VMH, KEGG or MetaCyc, so a group may be only a fragment of its pathway.

- Alpha-D-Galactose 1-phosphate + H+ + UTP ⇌ Diphosphate + UDPgalactose in the cytosol. Galactose 1 phosphate uridylyltransferase (EC 2.7.7.10, 2.7.7.64), encoded by CL_bin_12_GM000759. Rhea 14209, 14210; KEGG R00502; MetaNetX MNXR100014.
- ITP + D-Tagatose 6-phosphate → H+ + IDP + D-Tagatose 1,6-biphosphate in the cytosol. IT6PT, no gene assigned.
- H2O + Raffinose → D-Galactose + Sucrose in the cytosol. Raffinose galactohydrolase (EC 3.2.1.22), encoded by CL_bin_12_GM000028. KEGG R01103, R06070; MetaNetX MNXR103419.

Subsystem: Galactose metabolism